One subsystem of iAO358 (areias03/tmCOM), a genome-scale metabolic model of an organism or community that the file does not name: 11 reactions.

1. mvaA
   (S)-3-hydroxy-3-methylglutaryl-CoA + 2 H(+) + 2 NADPH => CoA + (R)-mevalonate + 2 NADP(+)  (cytoplasm)

2. yeaG
   ATP + (R)-mevalonate => ADP + (R)-5-phosphomevalonate  (cytoplasm)

3. yebA
   ATP + (R)-5-phosphomevalonate => ADP + (R)-5-diphosphomevalonate  (cytoplasm)

4. yeaH
   ATP + (R)-5-diphosphomevalonate => CO2 + ADP + isopentenyl diphosphate + phosphate  (cytoplasm)

5. yebB
   isopentenyl diphosphate <=> dimethylallyl diphosphate  (cytoplasm)

6. ispA
   dimethylallyl diphosphate + isopentenyl diphosphate => geranyl diphosphate + diphosphate  (cytoplasm)

7. ispA
   geranyl diphosphate + isopentenyl diphosphate => trans,trans-farnesyl diphosphate + diphosphate  (cytoplasm)

8. ispB
   trans,trans-farnesyl diphosphate + 4 isopentenyl diphosphate => trans-heptaprenyl diphosphate + 4 diphosphate  (cytoplasm)

9. preA
   trans,trans-farnesyl diphosphate + 4 isopentenyl diphosphate => trans-heptaprenyl diphosphate + 4 diphosphate  (cytoplasm)

10. uppS
   trans,trans-farnesyl diphosphate + 8 isopentenyl diphosphate => undecaprenyl diphosphate + 8 diphosphate  (cytoplasm)

11. hmcM
   CoA + (S)-3-hydroxy-3-methylglutaryl-CoA <=> acetyl-CoA + acetoacetyl-CoA + H2O  (cytoplasm)

Subsystem: Sterol biosynthesis